Phenylalanine, tyrosine and tryptophan biosynthesis in Clostridium sp. CAG:349
Subsystem of 1262797.0 (lanl/friendlyNets), a genome-scale metabolic model of Clostridium sp. CAG:349. It holds 11 reactions and 8 genes.
The model file names no subsystems; reactions are grouped by the subsystem or pathway that their identifiers have in BiGG, VMH, KEGG or MetaCyc, so a group may be only a fragment of its pathway.

1. Shikimate:NADP+ 3-oxidoreductase (rxn01740_c0), EC 1.1.1.25, 1.1.1.282
   Shikimate + NADP <-> 3-Dehydroshikimate + NADPH + H+  (cytosol)
   Genes: CDD09902.1

2. Phosphoenolpyruvate:D-erythrose-4-phosphate C-(1-carboxyvinyl)transferase (phosphate hydrolysing, 2-carboxy-2-oxoethyl-forming) (rxn01332_c0), EC 2.5.1.54, 4.1.2.15
   H2O + Phosphoenolpyruvate + D-Erythrose4-phosphate -> Phosphate + DAHP  (cytosol)
   Genes: CDD09889.1

3. 2-Dehydro-3-deoxy-D-arabino-heptonate 7-phosphate phosphate-lyase (cyclyzing) (rxn02212_c0), EC 4.2.3.4
   DAHP -> 5-Dehydroquinate + Phosphate  (cytosol)
   Genes: CDD09905.1

4. 3-Dehydroquinate hydro-lyase (rxn02213_c0), EC 4.2.1.10
   5-Dehydroquinate -> H2O + 3-Dehydroshikimate  (cytosol)
   Genes: CDD09900.1

5. ATP:shikimate 3-phosphotransferase (rxn01739_c0), EC 2.7.1.71
   ATP + Shikimate -> ADP + H+ + 3-phosphoshikimate  (cytosol)

6. Phosphoenolpyruvate:3-phosphoshikimate 5-O-(1-carboxyvinyl)-transferase (rxn02476_c0), EC 2.5.1.19
   3-phosphoshikimate + Phosphoenolpyruvate <-> Phosphate + 5-O--1-Carboxyvinyl-3-phosphoshikimate  (cytosol)
   Genes: CDD09898.1

7. 5-O-(1-Carboxyvinyl)-3-phosphoshikimate phosphate-lyase (chorismate-forming) (rxn01255_c0), EC 4.2.3.5
   5-O--1-Carboxyvinyl-3-phosphoshikimate -> Phosphate + Chorismate  (cytosol)
   Genes: CDD09903.1

8. Chorismate pyruvatemutase (rxn01256_c0), EC 5.4.99.5
   Chorismate -> Prephenate  (cytosol)
   Genes: CDD09907.1

9. Prephenate:NAD+ oxidoreductase(decarboxylating) (rxn01268_c0), EC 1.3.1.12
   NAD + Prephenate -> NADH + p-hydroxyphenylpyruvate + CO2  (cytosol)
   Genes: CDD09891.1 or CDD09898.1

10. Prephenate:NADP+ oxidoreductase(decarboxylating) (rxn01269_c0), EC 1.3.1.13
   NADP + Prephenate -> NADPH + CO2 + p-hydroxyphenylpyruvate  (cytosol)
   Genes: CDD09891.1

11. prephenate hydro-lyase (decarboxylating; phenylpyruvate-forming) (rxn01000_c0), EC 4.2.1.51, 4.2.1.91
   H+ + Prephenate -> Phenylpyruvate + H2O + CO2  (cytosol)
   Genes: CDD09907.1

Genes: CDD09891.1, CDD09898.1, CDD09905.1, CDD09907.1, CDD09902.1, CDD09903.1, CDD09900.1, CDD09889.1